# Microbial metabolism in diverse environments - Moritella viscosa (part 2 of 2)
KEGG pathway mvs01120
Organism: Moritella viscosa (Prokaryotes > Bacteria > other Gammaproteobacteria > Moritella)
The steps and any description are KEGG's general ones. This genome's genes are matched to them by orthology.

Further reactions
Pyruvate <=> Phosphoenolpyruvate. ATP + Pyruvate <=> ADP + Phosphoenolpyruvate (R00200, EC 2.7.1.40). Catalysed by pyruvate kinase: pykF (MVIS_2078), pykA (MVIS_3469).
Phosphonoacetaldehyde <=> Acetaldehyde. Phosphonoacetaldehyde + H2O <=> Acetaldehyde + Orthophosphate (R00747, EC 3.11.1.1). Catalysed by phosphonoacetaldehyde hydrolase: phnX (MVIS_0355).
Pyruvate <=> Acetyl-CoA. Pyruvate + CoA + NAD+ <=> Acetyl-CoA + CO2 + NADH + H+ (R00209, EC 1.2.1.104). Catalysed by pyruvate dehydrogenase E1 component: aceE (MVIS_4164); dihydrolipoyl dehydrogenase: MVIS_1211, lpdA (MVIS_4162); pyruvate dehydrogenase E2 component (dihydrolipoyllysine-residue acetyltransferase): aceF (MVIS_4163).
Pyruvate <=> Acetyl-CoA. Acetyl-CoA + Formate <=> CoA + Pyruvate (R00212, EC 2.3.1.54). Catalysed by formate C-acetyltransferase: pflB (MVIS_1284).
L-Glutamate <=> L-Glutamine. 2 L-Glutamate + NADP+ <=> L-Glutamine + 2-Oxoglutarate + NADPH + H+ (R00114, EC 1.4.1.13). Catalysed by glutamate synthase (NADPH) large chain: gltB; glutamate synthase (NADPH) small chain: gltD.
L-Glutamate <=> 2-Oxoglutarate. L-Glutamate + NAD+ + H2O <=> 2-Oxoglutarate + Ammonia + NADH + H+ (R00243, EC 1.4.1.2). Catalysed by glutamate dehydrogenase: MVIS_2145.
2-Oxoglutarate <=> Succinyl-CoA. 2-Oxoglutarate + CoA + NAD+ <=> Succinyl-CoA + CO2 + NADH + H+ (R08549, EC 1.2.1.105). Catalysed by 2-oxoglutarate dehydrogenase E1 component: sucA (MVIS_1975); dihydrolipoyl dehydrogenase: MVIS_1211, lpdA; 2-oxoglutarate dehydrogenase E2 component (dihydrolipoamide succinyltransferase): sucB (MVIS_1976).
L-Glutamate <=> L-Glutamyl-tRNA(Glu). tRNA(Glu) + L-Glutamate + ATP <=> L-Glutamyl-tRNA(Glu) + Diphosphate + AMP (R05578, EC 6.1.1.17). Catalysed by glutamyl-tRNA synthetase: gltX (MVIS_1225).
L-Glutamyl-tRNA(Glu) <=> (S)-4-Amino-5-oxopentanoate. L-Glutamyl-tRNA(Glu) + NADPH + H+ <=> (S)-4-Amino-5-oxopentanoate + tRNA(Glu) + NADP+ (R04109, EC 1.2.1.70). Catalysed by glutamyl-tRNA reductase: hemA (MVIS_3879).
(S)-4-Amino-5-oxopentanoate <=> 5-Aminolevulinate. 5-Aminolevulinate <=> (S)-4-Amino-5-oxopentanoate (R02272, EC 5.4.3.8). Catalysed by glutamate-1-semialdehyde 2,1-aminomutase: hemL (MVIS_3549).
5-Aminolevulinate <=> Porphobilinogen. 2 5-Aminolevulinate <=> Porphobilinogen + 2 H2O (R00036, EC 4.2.1.24). Catalysed by porphobilinogen synthase: hemB (MVIS_0034).
Porphobilinogen <=> Hydroxymethylbilane. 4 Porphobilinogen + H2O <=> Hydroxymethylbilane + 4 Ammonia (R00084, EC 2.5.1.61). Catalysed by hydroxymethylbilane synthase: hemC (MVIS_0044).
Hydroxymethylbilane <=> Uroporphyrinogen III. Hydroxymethylbilane <=> Uroporphyrinogen III + H2O (R03165, EC 4.2.1.75). Catalysed by uroporphyrinogen-III synthase: hemD (MVIS_0043).
Uroporphyrinogen III <=> Precorrin 2. 2 S-Adenosyl-L-methionine + Uroporphyrinogen III <=> 2 S-Adenosyl-L-homocysteine + Precorrin 2 (R03194, EC 2.1.1.107). Catalysed by uroporphyrin-III C-methyltransferase: cysG (MVIS_0366), cysG (MVIS_4122); uroporphyrin-III C-methyltransferase: hemX (MVIS_0042).
Isocitrate <=> Glyoxylate. Isocitrate <=> Succinate + Glyoxylate (R00479, EC 4.1.3.1). Catalysed by isocitrate/methylisocitrate lyase: MVIS_3616, aceA.
Isocitrate <=> 2-Oxoglutarate. Isocitrate + NAD+ <=> 2-Oxoglutarate + CO2 + NADH + H+ (R00709, EC 1.1.1.41). Catalysed by isocitrate dehydrogenase (NAD+): icd (MVIS_3870).
3-Phospho-D-glycerate <=> 3-Phosphonooxypyruvate. 3-Phospho-D-glycerate + NAD+ <=> 3-Phosphonooxypyruvate + NADH + H+ (R01513, EC 1.1.1.95). Catalysed by D-3-phosphoglycerate dehydrogenase / 2-oxoglutarate reductase: serA (MVIS_0839).
Glycerone phosphate <=> Methylglyoxal. Glycerone phosphate <=> Methylglyoxal + Orthophosphate (R01016, EC 4.2.3.3). Catalysed by methylglyoxal synthase: mgsA (MVIS_3948).
D-Ribose 5-phosphate <=> 5-Phospho-alpha-D-ribose 1-diphosphate. ATP + D-Ribose 5-phosphate <=> AMP + 5-Phospho-alpha-D-ribose 1-diphosphate (R01049, EC 2.7.6.1). Catalysed by ribose-phosphate pyrophosphokinase: prs (MVIS_3882).
N6-Hydroxy-L-lysine <=> N6-Acetyl-N6-hydroxy-L-lysine. Acetyl-CoA + N6-Hydroxy-L-lysine <=> CoA + N6-Acetyl-N6-hydroxy-L-lysine (R03168, EC 2.3.1.102). Catalysed by acetyl CoA:N6-hydroxylysine acetyl transferase: iucB (MVIS_0634).
L-Serine <=> O-Acetyl-L-serine. L-Serine + Acetyl-CoA <=> O-Acetyl-L-serine + CoA (R00586, EC 2.3.1.30). Catalysed by serine O-acetyltransferase: cysE (MVIS_0174).
Hydrogen sulfide + O-Acetyl-L-serine <=> Acetate + L-Cysteine. O-Acetyl-L-serine + Hydrogen sulfide <=> L-Cysteine + Acetate (R00897, EC 2.5.1.47). Catalysed by cysteine synthase: cysK (MVIS_1219).
L-Serine <=> 5,10-Methylenetetrahydromethanopterin. L-Serine + 5,6,7,8-Tetrahydromethanopterin <=> 5,10-Methylenetetrahydromethanopterin + Glycine + H2O (R09099, EC 2.1.2.1). Catalysed by glycine hydroxymethyltransferase: glyA.
2-Phospho-D-glycerate <=> 3-Phospho-D-glycerate (R01518, EC 5.4.2.11, 5.4.2.12). Catalysed by 2,3-bisphosphoglycerate-independent phosphoglycerate mutase: gpmI (MVIS_4272); 2,3-bisphosphoglycerate-dependent phosphoglycerate mutase: MVIS_1376.
alpha-D-Glucose 6-phosphate <=> beta-D-Fructose 6-phosphate (R02740, EC 5.3.1.9). Catalysed by glucose-6-phosphate isomerase: pgi.
Homogentisate <=> 4-Maleylacetoacetate. Homogentisate + Oxygen <=> 4-Maleylacetoacetate (R02519, EC 1.13.11.5). Catalysed by homogentisate 1,2-dioxygenase: hmgA (MVIS_0130).
4-Maleylacetoacetate <=> 4-Fumarylacetoacetate (R03181, EC 5.2.1.2). Catalysed by maleylacetoacetate isomerase: MVIS_0128.
4-Hydroxybenzoate <=> Phenol. 4-Hydroxybenzoate <=> Phenol + CO2 (R01238, EC 4.1.1.61). Catalysed by flavin prenyltransferase: MVIS_3793.
Formate <=> CO2. Formate + NAD+ <=> H+ + CO2 + NADH (R00519, EC 1.17.1.9). Catalysed by formate dehydrogenase major subunit: fdhA (MVIS_0722); formate dehydrogenase iron-sulfur subunit: fdhB (MVIS_0723); formate dehydrogenase subunit gamma: fdnI (MVIS_0724).
Formaldehyde <=> S-(Hydroxymethyl)glutathione. Glutathione + Formaldehyde <=> S-(Hydroxymethyl)glutathione (R06982, EC 4.4.1.22). Catalysed by S-(hydroxymethyl)glutathione synthase: gfa (MVIS_3174).
S-(Hydroxymethyl)glutathione <=> S-Formylglutathione. S-(Hydroxymethyl)glutathione + NAD+ <=> S-Formylglutathione + NADH + H+ (R06983, EC 1.1.1.284). Catalysed by S-(hydroxymethyl)glutathione dehydrogenase / alcohol dehydrogenase: adhC (MVIS_0167).
S-Formylglutathione <=> Formate. S-Formylglutathione + H2O <=> Formate + Glutathione (R00527, EC 3.1.2.12). Catalysed by S-formylglutathione hydrolase: MVIS_0168.
D-Gluconic acid <=> 6-Phospho-D-gluconate. ATP + D-Gluconic acid <=> ADP + 6-Phospho-D-gluconate (R01737, EC 2.7.1.12). Catalysed by gluconokinase: idnK (MVIS_3166).
L-Aspartate 4-semialdehyde <=> (2S,4S)-4-Hydroxy-2,3,4,5-tetrahydrodipicolinate. L-Aspartate 4-semialdehyde + Pyruvate <=> (2S,4S)-4-Hydroxy-2,3,4,5-tetrahydrodipicolinate + H2O (R10147, EC 4.3.3.7). Catalysed by 4-hydroxy-tetrahydrodipicolinate synthase: dapA (MVIS_3529), dapA (MVIS_4143).
L-2,4-Diaminobutanoate <=> 1,3-Diaminopropane. L-2,4-Diaminobutanoate <=> 1,3-Diaminopropane + CO2 (R07650, EC 4.1.1.86). Catalysed by L-2,4-diaminobutyrate decarboxylase: MVIS_2446.
3-Hydroxypimeloyl-CoA <=> 3-Oxopimeloyl-CoA. 3-Hydroxypimeloyl-CoA + NAD+ <=> 3-Oxopimeloyl-CoA + NADH + H+ (R05305, EC 1.1.1.35). Catalysed by 3-hydroxyacyl-CoA dehydrogenase / enoyl-CoA hydratase / 3-hydroxybutyryl-CoA epimerase: fadJ, MVIS_2361; 3-hydroxyacyl-CoA dehydrogenase / enoyl-CoA hydratase / 3-hydroxybutyryl-CoA epimerase / enoyl-CoA isomerase: fadB.
3-Oxopimeloyl-CoA <=> Glutaryl-CoA. 3-Oxopimeloyl-CoA + CoA <=> Glutaryl-CoA + Acetyl-CoA (R05586, EC 2.3.1.16). Catalysed by acetyl-CoA acyltransferase: fadI, fadA.
Xanthine <=> Urate. Xanthine + NAD+ + H2O <=> Urate + NADH + H+ (R02103, EC 1.17.1.4). Catalysed by xanthine dehydrogenase small subunit: MVIS_1309; xanthine dehydrogenase large subunit: MVIS_1310.
5-Hydroxyisourate <=> 5-Hydroxy-2-oxo-4-ureido-2,5-dihydro-1H-imidazole-5-carboxylate. 5-Hydroxyisourate + H2O <=> 5-Hydroxy-2-oxo-4-ureido-2,5-dihydro-1H-imidazole-5-carboxylate (R06601, EC 3.5.2.17). Catalysed by 5-hydroxyisourate hydrolase: MVIS_1327.
(S)-Allantoin <=> Allantoate. (S)-Allantoin + H2O <=> Allantoate (R02425, EC 3.5.2.5). Catalysed by allantoinase: MVIS_1326.
Allantoate <=> (S)-Ureidoglycolate + Urea. Allantoate + H2O <=> (S)-Ureidoglycolate + Urea (R02422, EC 3.5.3.4). Catalysed by allantoicase: MVIS_1324.
Urea <=> HCO3- + Ammonia. Urea + 2 H2O <=> HCO3- + 2 Ammonia (R13420, EC 3.5.1.5). Catalysed by urease subunit alpha: ureC (MVIS_0550); urease subunit beta: ureB (MVIS_0549); urease subunit gamma: ureA (MVIS_0548).
Ammonia <=> L-Glutamine. ATP + L-Glutamate + Ammonia <=> ADP + Orthophosphate + L-Glutamine (R00253, EC 6.3.1.2). Catalysed by glutamine synthetase: glnA (MVIS_0096), glnA (MVIS_1724).
3'-Phosphoadenylyl sulfate <=> Adenylyl sulfate. 3'-Phosphoadenylyl sulfate + H2O <=> Adenylyl sulfate + Orthophosphate (R00508, EC 3.1.3.7). Catalysed by 3'(2'), 5'-bisphosphate nucleotidase: cysQ (MVIS_0276), cysQ (MVIS_0617).
O-Succinyl-L-homoserine + Hydrogen sulfide <=> L-Homocysteine + Succinate (R01288, EC 2.5.1.48). Catalysed by cystathionine gamma-synthase: MVIS_0956.
Thiosulfate <=> Sulfite. Thiosulfate + Cyanide ion <=> Sulfite + Thiocyanate (R01931, EC 2.8.1.1). Catalysed by thiosulfate sulfurtransferase: glpE (MVIS_0152).
D-Glucose 1-phosphate <=> UDP-glucose. UTP + D-Glucose 1-phosphate <=> Diphosphate + UDP-glucose (R00289, EC 2.7.7.9). Catalysed by UTP--glucose-1-phosphate uridylyltransferase: galU (MVIS_3746).
UDP-glucose <=> UDP-glucuronate. UDP-glucose + H2O + 2 NAD+ <=> UDP-glucuronate + 2 NADH + 2 H+ (R00286, EC 1.1.1.22). Catalysed by UDPglucose 6-dehydrogenase: ugd (MVIS_3748), ugd (MVIS_3761).
O-Phospho-L-serine <=> L-Serine. O-Phospho-L-serine + H2O <=> L-Serine + Orthophosphate (R00582, EC 3.1.3.3). Catalysed by phosphoserine phosphatase: serB (MVIS_3796).
(R)-Lactate <=> Pyruvate. (R)-Lactate + NAD+ <=> Pyruvate + NADH + H+ (R00704, EC 1.1.1.28). Catalysed by D-lactate dehydrogenase (quinone): MVIS_0625; D-lactate dehydrogenase: MVIS_2393.
Ethanol <=> Acetaldehyde. Ethanol + NAD+ <=> Acetaldehyde + NADH + H+ (R00754, EC 1.1.1.1). Catalysed by S-(hydroxymethyl)glutathione dehydrogenase / alcohol dehydrogenase: adhC; acetaldehyde dehydrogenase / alcohol dehydrogenase: adhE; alcohol dehydrogenase: adhB (MVIS_0714), adhB (MVIS_3188).
D-Fructose 1-phosphate <=> Glycerone phosphate. D-Fructose 1-phosphate <=> Glycerone phosphate + D-Glyceraldehyde (R02568, EC 4.1.2.13). Catalysed by fructose-bisphosphate aldolase, class II: fbaA.
D-Glucose 1-phosphate <=> alpha-D-Glucose 6-phosphate (R00959, EC 5.4.2.2). Catalysed by phosphoglucomutase: pgmA (MVIS_2243).
Butanal <=> Butanoyl-CoA. Butanal + CoA + NAD+ <=> Butanoyl-CoA + NADH + H+ (R01172, EC 1.2.1.10). Catalysed by acetaldehyde dehydrogenase / alcohol dehydrogenase: adhE.
Butanoyl-CoA <=> Crotonoyl-CoA. Butanoyl-CoA + NAD+ <=> Crotonoyl-CoA + NADH + H+ (R01171, EC 1.3.1.44). Catalysed by enoyl-[acyl-carrier protein] reductase / trans-2-enoyl-CoA reductase (NAD+): MVIS_2342.
Benzoyl phosphate <=> Benzoate. Benzoyl phosphate + H2O <=> Benzoate + Orthophosphate (R01421, EC 3.6.1.7). Catalysed by acylphosphatase: MVIS_1568.
Cholesterol <=> Cholest-4-en-3-one. Cholesterol + Oxygen <=> Cholest-4-en-3-one + Hydrogen peroxide (R01459, EC 1.1.3.6). Catalysed by cholesterol oxidase: MVIS_1634.
Pyridoxamine <=> Pyridoxal. Pyridoxamine + H2O + Oxygen <=> Pyridoxal + Ammonia + Hydrogen peroxide (R01710, EC 1.4.3.5). Catalysed by pyridoxamine 5'-phosphate oxidase: pdxH (MVIS_3411).
Pyridoxine <=> Pyridoxal. Pyridoxine + Oxygen <=> Pyridoxal + Hydrogen peroxide (R01711, EC 1.4.3.5). Catalysed by pyridoxamine 5'-phosphate oxidase: pdxH.
O-Phospho-L-homoserine <=> L-Threonine. O-Phospho-L-homoserine + H2O <=> L-Threonine + Orthophosphate (R01466, EC 4.2.3.1). Catalysed by threonine synthase: thrC (MVIS_0831).
L-Threonine <=> Glycine. L-Threonine <=> Glycine + Acetaldehyde (R00751, EC 4.1.2.48). Catalysed by threonine aldolase: gly (MVIS_0815).
L-Homoserine <=> L-Aspartate 4-semialdehyde. L-Homoserine + NAD+ <=> L-Aspartate 4-semialdehyde + NADH + H+ (R01773, EC 1.1.1.3). Catalysed by bifunctional aspartokinase / homoserine dehydrogenase 1: thrA; bifunctional aspartokinase / homoserine dehydrogenase 2: metL.
L-Homoserine <=> L-Aspartate 4-semialdehyde. L-Homoserine + NADP+ <=> L-Aspartate 4-semialdehyde + NADPH + H+ (R01775, EC 1.1.1.3). Catalysed by bifunctional aspartokinase / homoserine dehydrogenase 1: thrA; bifunctional aspartokinase / homoserine dehydrogenase 2: metL.
L-Homoserine <=> O-Succinyl-L-homoserine. Succinyl-CoA + L-Homoserine <=> CoA + O-Succinyl-L-homoserine (R01777, EC 2.3.1.46). Catalysed by homoserine O-succinyltransferase/O-acetyltransferase: metA (MVIS_4157).
Trimethylamine N-oxide <=> Trimethylamine. Trimethylamine + 2 Ferricytochrome c + H2O <=> Trimethylamine N-oxide + 2 Ferrocytochrome c + 2 H+ (R02560, EC 1.7.2.3). Catalysed by trimethylamine-N-oxide reductase (cytochrome c): torA (MVIS_0200).
N-Succinyl-LL-2,6-diaminoheptanedioate <=> LL-2,6-Diaminoheptanedioate. N-Succinyl-LL-2,6-diaminoheptanedioate + H2O <=> Succinate + LL-2,6-Diaminoheptanedioate (R02734, EC 3.5.1.18). Catalysed by succinyl-diaminopimelate desuccinylase: dapE (MVIS_1162).
LL-2,6-Diaminoheptanedioate <=> meso-2,6-Diaminoheptanedioate (R02735, EC 5.1.1.7). Catalysed by diaminopimelate epimerase: dapF (MVIS_0055).
meso-2,6-Diaminoheptanedioate <=> L-Lysine. meso-2,6-Diaminoheptanedioate <=> L-Lysine + CO2 (R00451, EC 4.1.1.20). Catalysed by diaminopimelate decarboxylase: lysA (MVIS_0054), lysA (MVIS_3141).
D-Fructose <=> D-Fructose 1-phosphate. Protein N(pi)-phospho-L-histidine + D-Fructose <=> Protein histidine + D-Fructose 1-phosphate (R03232, EC 2.7.1.202). Catalysed by fructose PTS system EIIBC or EIIC component: fruA (MVIS_3095).
2-Carboxy-2,5-dihydro-5-oxofuran-2-acetate <=> 2-Oxo-2,3-dihydrofuran-5-acetate. 2-Carboxy-2,5-dihydro-5-oxofuran-2-acetate <=> 2-Oxo-2,3-dihydrofuran-5-acetate + CO2 (R03470, EC 4.1.1.44). Catalysed by 4-carboxymuconolactone decarboxylase: MVIS_2347.
3-Hydroxy-3-(4-methylpent-3-en-1-yl)glutaryl-CoA <=> 7-Methyl-3-oxo-6-octenoyl-CoA. 3-Hydroxy-3-(4-methylpent-3-en-1-yl)glutaryl-CoA <=> 7-Methyl-3-oxo-6-octenoyl-CoA + Acetate (R08090, EC 4.1.3.4). Catalysed by hydroxymethylglutaryl-CoA lyase: MVIS_1750.
7-Methyl-3-oxo-6-octenoyl-CoA <=> 5-Methylhex-4-enoyl-CoA + Acetyl-CoA. 7-Methyl-3-oxo-6-octenoyl-CoA + CoA <=> 5-Methylhex-4-enoyl-CoA + Acetyl-CoA (R08091, EC 2.3.1.16). Catalysed by acetyl-CoA acyltransferase: fadI, fadA.
(2E)-5-Methylhexa-2,4-dienoyl-CoA <=> 3-Hydroxy-5-methylhex-4-enoyl-CoA. (2E)-5-Methylhexa-2,4-dienoyl-CoA + H2O <=> 3-Hydroxy-5-methylhex-4-enoyl-CoA (R08093, EC 4.2.1.17). Catalysed by 3-hydroxyacyl-CoA dehydrogenase / enoyl-CoA hydratase / 3-hydroxybutyryl-CoA epimerase: fadJ, MVIS_2361; 3-hydroxyacyl-CoA dehydrogenase / enoyl-CoA hydratase / 3-hydroxybutyryl-CoA epimerase / enoyl-CoA isomerase: fadB.
3-Hydroxy-5-methylhex-4-enoyl-CoA <=> 5-Methyl-3-oxo-4-hexenoyl-CoA. 3-Hydroxy-5-methylhex-4-enoyl-CoA + NAD+ <=> 5-Methyl-3-oxo-4-hexenoyl-CoA + NADH + H+ (R08094, EC 1.1.1.35). Catalysed by 3-hydroxyacyl-CoA dehydrogenase / enoyl-CoA hydratase / 3-hydroxybutyryl-CoA epimerase: fadJ, MVIS_2361; 3-hydroxyacyl-CoA dehydrogenase / enoyl-CoA hydratase / 3-hydroxybutyryl-CoA epimerase / enoyl-CoA isomerase: fadB.
5-Methyl-3-oxo-4-hexenoyl-CoA <=> 3-Methylcrotonyl-CoA. 5-Methyl-3-oxo-4-hexenoyl-CoA + CoA <=> 3-Methylcrotonyl-CoA + Acetyl-CoA (R08095, EC 2.3.1.16). Catalysed by acetyl-CoA acyltransferase: fadI, fadA.
2-Aminoethylphosphonate <=> Phosphonoacetaldehyde. 2-Aminoethylphosphonate + Pyruvate <=> Phosphonoacetaldehyde + L-Alanine (R04152, EC 2.6.1.37). Catalysed by 2-aminoethylphosphonate-pyruvate transaminase: phnW (MVIS_0354).
O-Phospho-L-serine <=> 3-Phosphonooxypyruvate. O-Phospho-L-serine + 2-Oxoglutarate <=> 3-Phosphonooxypyruvate + L-Glutamate (R04173, EC 2.6.1.52). Catalysed by phosphoserine aminotransferase: serC (MVIS_2579), serC (MVIS_4328).
2,3,4,5-Tetrahydrodipicolinate <=> (2S,4S)-4-Hydroxy-2,3,4,5-tetrahydrodipicolinate. 2,3,4,5-Tetrahydrodipicolinate + NAD+ + H2O <=> (2S,4S)-4-Hydroxy-2,3,4,5-tetrahydrodipicolinate + NADH + H+ (R04198, EC 1.17.1.8). Catalysed by 4-hydroxy-tetrahydrodipicolinate reductase: dapB (MVIS_0806).
2,3,4,5-Tetrahydrodipicolinate <=> (2S,4S)-4-Hydroxy-2,3,4,5-tetrahydrodipicolinate. 2,3,4,5-Tetrahydrodipicolinate + NADP+ + H2O <=> (2S,4S)-4-Hydroxy-2,3,4,5-tetrahydrodipicolinate + NADPH + H+ (R04199, EC 1.17.1.8). Catalysed by 4-hydroxy-tetrahydrodipicolinate reductase: dapB.
2,3,4,5-Tetrahydrodipicolinate <=> N-Succinyl-2-L-amino-6-oxoheptanedioate. Succinyl-CoA + 2,3,4,5-Tetrahydrodipicolinate + H2O <=> CoA + N-Succinyl-2-L-amino-6-oxoheptanedioate (R04365, EC 2.3.1.117). Catalysed by 2,3,4,5-tetrahydropyridine-2,6-dicarboxylate N-succinyltransferase: dapD (MVIS_3854).
N-Succinyl-LL-2,6-diaminoheptanedioate <=> N-Succinyl-2-L-amino-6-oxoheptanedioate. N-Succinyl-LL-2,6-diaminoheptanedioate + 2-Oxoglutarate <=> N-Succinyl-2-L-amino-6-oxoheptanedioate + L-Glutamate (R04475, EC 2.6.1.17). Catalysed by acetylornithine/N-succinyldiaminopimelate aminotransferase: argD (MVIS_0288).
trans-3-Chloro-2-propene-1-ol <=> trans-3-Chloroallyl aldehyde. trans-3-Chloro-2-propene-1-ol + NAD+ <=> trans-3-Chloroallyl aldehyde + NADH + H+ (R05233, EC 1.1.1.1). Catalysed by S-(hydroxymethyl)glutathione dehydrogenase / alcohol dehydrogenase: adhC; acetaldehyde dehydrogenase / alcohol dehydrogenase: adhE; alcohol dehydrogenase: adhB.
cis-3-Chloro-2-propene-1-ol <=> cis-3-Chloroallyl aldehyde. cis-3-Chloro-2-propene-1-ol + NAD+ <=> cis-3-Chloroallyl aldehyde + NADH + H+ (R05234, EC 1.1.1.1). Catalysed by S-(hydroxymethyl)glutathione dehydrogenase / alcohol dehydrogenase: adhC; acetaldehyde dehydrogenase / alcohol dehydrogenase: adhE; alcohol dehydrogenase: adhB.
Benzoylacetyl-CoA <=> Benzoyl-CoA. Benzoylacetyl-CoA + CoA <=> Benzoyl-CoA + Acetyl-CoA (R05506, EC 2.3.1.16). Catalysed by acetyl-CoA acyltransferase: fadI, fadA.
1-Hydroxymethylnaphthalene <=> 1-Naphthaldehyde. 1-Hydroxymethylnaphthalene + NAD+ <=> 1-Naphthaldehyde + NADH + H+ (R06917, EC 1.1.1.1). Catalysed by S-(hydroxymethyl)glutathione dehydrogenase / alcohol dehydrogenase: adhC; acetaldehyde dehydrogenase / alcohol dehydrogenase: adhE; alcohol dehydrogenase: adhB.
(2-Naphthyl)methanol <=> 2-Naphthaldehyde. (2-Naphthyl)methanol + NAD+ <=> 2-Naphthaldehyde + NADH + H+ (R06927, EC 1.1.1.1). Catalysed by S-(hydroxymethyl)glutathione dehydrogenase / alcohol dehydrogenase: adhC; acetaldehyde dehydrogenase / alcohol dehydrogenase: adhE; alcohol dehydrogenase: adhB.
Trinitrotoluene <=> 4-Hydroxylamino-2,6-dinitrotoluene. Trinitrotoluene + 2 NADPH + 2 H+ <=> 4-Hydroxylamino-2,6-dinitrotoluene + 2 NADP+ + H2O (R08014, EC 1.-.-.-). Catalysed by N-ethylmaleimide reductase: nemA (MVIS_0377), MVIS_0837, MVIS_2199.
Trinitrotoluene <=> 4-Hydroxylamino-2,6-dinitrotoluene. Trinitrotoluene + 2 NADH + 2 H+ <=> 4-Hydroxylamino-2,6-dinitrotoluene + 2 NAD+ + H2O (R08017, EC 1.-.-.-). Catalysed by N-ethylmaleimide reductase: nemA, MVIS_0837, MVIS_2199.
Trinitrotoluene <=> 2-Hydroxylamino-4,6-dinitrotoluene. Trinitrotoluene + 2 NADH + 2 H+ <=> 2-Hydroxylamino-4,6-dinitrotoluene + 2 NAD+ + H2O (R08042, EC 1.-.-.-). Catalysed by N-ethylmaleimide reductase: nemA, MVIS_0837, MVIS_2199.
3,24-Dioxocholest-4-en-26-oyl-CoA <=> 3-Oxochol-4-en-24-oyl-CoA. 3,24-Dioxocholest-4-en-26-oyl-CoA + CoA <=> 3-Oxochol-4-en-24-oyl-CoA + Propanoyl-CoA (R13467, EC 2.3.1.16). Catalysed by acetyl-CoA acyltransferase: fadI, fadA.
3,22-Dioxochol-4-en-24-oyl-CoA <=> 3-Oxopregnene-20-carboxyl-CoA. 3,22-Dioxochol-4-en-24-oyl-CoA + CoA <=> 3-Oxopregnene-20-carboxyl-CoA + Acetyl-CoA (R13471, EC 2.3.1.16). Catalysed by acetyl-CoA acyltransferase: fadI, fadA.
3-[(3aS,4S,5R,7aS)-5-Hydroxy-7a-methyl-1-oxooctahydro-1H-inden-4-yl]-3-oxopropanoyl-CoA <=> (3aS,4S,5R,7aS)-5-Hydroxy-7a-methyl-1-oxooctahydro-1H-indene-4-carboxyl-CoA + Acetyl-CoA. 3-[(3aS,4S,5R,7aS)-5-Hydroxy-7a-methyl-1-oxooctahydro-1H-inden-4-yl]-3-oxopropanoyl-CoA + CoA <=> (3aS,4S,5R,7aS)-5-Hydroxy-7a-methyl-1-oxooctahydro-1H-indene-4-carboxyl-CoA + Acetyl-CoA (R13479, EC 2.3.1.16). Catalysed by acetyl-CoA acyltransferase: fadI, fadA.
9-Carboxy-6-methyl-3,7-dioxononanoyl-CoA <=> 7-Carboxy-4-methyl-5-oxoheptanoyl-CoA. 9-Carboxy-6-methyl-3,7-dioxononanoyl-CoA + CoA <=> 7-Carboxy-4-methyl-5-oxoheptanoyl-CoA + Acetyl-CoA (R13483, EC 2.3.1.16). Catalysed by acetyl-CoA acyltransferase: fadI, fadA.

Other genes on the map
MVIS_0199: cytochrome c-type protein [K03532]
torD (MVIS_3745): chaperone protein TorD [K03533]
fdx (MVIS_0693): 2Fe-2S ferredoxin [K04755]

Modules complete in this genome
Pentose phosphate pathway (Pentose phosphate cycle) (M00004)
Pentose phosphate pathway, oxidative phase, glucose-6P => ribulose-5P (M00006)
Pentose phosphate pathway, non-oxidative phase, fructose-6P => ribose-5P (M00007)
Assimilatory sulfate reduction, sulfate => H2S (M00176)
Dissimilatory nitrate reduction, nitrate => ammonia (M00530)
Phosphate acetyltransferase-acetate kinase pathway, acetyl-CoA => acetate (M00579)
CAM (Crassulacean acid metabolism), dark (M00168)
Methylcitrate cycle (M00982)

Related pathways
Glycolysis / Gluconeogenesis; Citrate cycle (TCA cycle); Pentose phosphate pathway; Fructose and mannose metabolism; Ascorbate and aldarate metabolism; Purine metabolism; Glycine, serine and threonine metabolism; Lysine biosynthesis; Lysine degradation; Tyrosine metabolism; Phenylalanine metabolism; Benzoate degradation; Phosphonate and phosphinate metabolism; Inositol phosphate metabolism; Pyruvate metabolism; Chloroalkane and chloroalkene degradation; Naphthalene degradation; Aminobenzoate degradation; Glyoxylate and dicarboxylate metabolism; Nitrotoluene degradation; Styrene degradation; Methane metabolism; Carbon fixation by Calvin cycle; Other carbon fixation pathways; Vitamin B6 metabolism; Nicotinate and nicotinamide metabolism; Limonene degradation; Pinene, camphor and geraniol degradation; Nitrogen metabolism; Sulfur metabolism; Caprolactam degradation
